One subsystem of blankName (saracardoso/Metabolic_Models), a genome-scale metabolic model of Homo sapiens: 63 reactions and 50 genes.

1. MAR00457, EC 2.7.1.31
   ATP + glycerate → 3-phospho-D-glycerate + ADP + H+  (cytosol)
   Genes: GLYCTK
   Evidence: PMID 16753811, 216417, 2537226, 6252205

2. MAR03839, EC 1.1.1.95
   3-phospho-D-glycerate + NAD+ ⇌ 3-phosphonooxypyruvate + H+ + NADH  (cytosol)
   Genes: PHGDH or UBAC2
   Evidence: PMID 14645240

3. MAR03841, EC 2.6.1.52
   3-phosphonooxypyruvate + glutamate ⇌ 3-phosphoserine + AKG  (cytosol)
   Genes: PSAT1
   Evidence: PMID 12633500, 6089514

4. MAR03843, EC 3.1.3.3
   3-phosphoserine + H2O → Pi + serine  (cytosol)
   Genes: VPS29 or PSPH
   Evidence: PMID 4307821

5. MAR03845, EC 2.1.2.1
   serine + THF ⇌ 5,10-methylene-THF + glycine + H2O  (cytosol)
   Genes: SHMT1
   Evidence: PMID 10762066, 6821365, 8505317

6. MAR03901, EC 2.1.1.20
   glycine + SAM → H+ + SAH + sarcosine  (cytosol)
   Genes: GNMT
   Evidence: PMID 9597750 Closed in the default model.

7. MAR04700, EC 1.5.8.4
   formaldehyde + H+ + NADPH + sarcosine → dimethylglycine + H2O + NADP+  (cytosol)
   Genes: PDPR or DMGDH Closed in the default model.

8. MAR04582, EC 2.1.4.1
   arginine + glycine → guanidinoacetate + ornithine  (cytosol)
   Genes: GATM
   Evidence: PMID 15465786, 9148748 Closed in the default model.

9. Formation of Hexanoyl-Glycine, EC 2.3.1.13
   glycine + hexanoyl-CoA → CoA + H+ + Hexanoyl-Glycine  (cytosol)
   Genes: GLYAT
   Evidence: PMID 500826, 8283379, 22133302, 8725270 Closed in the default model.

10. Formation of Suberyl-Glycine, EC 2.3.1.13
   glycine + Suberyl Coenzyme A → CoA + H+ + Suberyl-Glycine  (cytosol)
   Genes: GLYAT
   Evidence: PMID 2775902, 947635 Closed in the default model.

11. MAR03883, EC 4.3.1.17, 4.3.1.19
   serine → H+ + NH3 + pyruvate  (cytosol)
   Genes: SDS or SDSL or SRR
   Evidence: PMID 4433562 Closed in the default model.

12. MAR04198, EC 2.6.1.51
   pyruvate + serine → alanine + hydroxypyruvate  (cytosol)
   Genes: AGXT
   Evidence: PMID 10347152, 6469715

13. MAR04200, EC 4.3.1.17, 4.3.1.19
   serine → dehydroalanine + H2O  (cytosol)
   Genes: SDS or SDSL or SRR
   Evidence: PMID 4433562 Closed in the default model.

14. MAR03974, EC 4.3.1.17, 4.3.1.19
   dehydroalanine + H2O → H+ + NH3 + pyruvate  (cytosol)
   Genes: SDS or SDSL or SRR
   Evidence: PMID 15618015, 4156834 Closed in the default model.

15. MAR00460, EC 2.7.1.31
   ATP + glycerate → 3-phospho-D-glycerate + ADP + H+  (mitochondria)
   Genes: GLYCTK
   Evidence: PMID 16753811, 216417, 2537226, 6252205

16. MAR03750, EC 2.3.1.13
   CoA + H+ + isobutyrylglycine → glycine + isobutyryl-CoA  (mitochondria)
   Genes: GLYAT or GLYATL2 or GLYATL1
   Evidence: PMID 3707752 Closed in the default model.

17. MAR03771, EC 2.3.1.13
   CoA + H+ + isovalerylglycine ⇌ glycine + isovaleryl-CoA  (mitochondria)
   Genes: GLYAT or GLYATL2 or GLYATL1
   Evidence: PMID 3707752

18. MAR03782, EC 2.3.1.13
   2-methylbutyryl-CoA + glycine → 2-methylbutyrylglycine + CoA + H+  (mitochondria)
   Genes: GLYAT or GLYATL2 or GLYATL1
   Evidence: PMID 3707752 Closed in the default model.

19. MAR03847, EC 2.3.1.29
   CoA + L-2-amino-3-oxobutanoic acid ⇌ acetyl-CoA + glycine  (mitochondria)
   Genes: GCAT

20. Acetylation of Glycine
   acetyl-CoA + glycine → CoA + H+ + Acetyl-Glycine  (mitochondria)
   Evidence: PMID 24816252

21. Acetylation of Threonine
   acetyl-CoA + threonine → CoA + H+ + Acetyl-Threonine  (mitochondria)
   Evidence: PMID 24816252 Closed in the default model.

22. Acetylation of Homoserine
   acetyl-CoA + homoserine → CoA + H+ + Acetylhomoserine  (mitochondria)
   Evidence: PMID 24816252 Closed in the default model.

23. MAR04742, EC 2.3.1.37
   glycine + H+ + succinyl-CoA → 5-aminolevulinate + CO2 + CoA  (mitochondria)
   Genes: ALAS1 or ALAS2 or CPNE7
   Evidence: PMID 7592562 Closed in the default model.

24. MAR04792, EC 2.1.2.1
   5,10-methylene-THF + glycine + H2O ⇌ serine + THF  (mitochondria)
   Genes: SHMT2
   Evidence: PMID 10762066, 6821365, 8505317

25. MAR08434, EC 1.8.1.4, 2.1.2.10
   S-aminomethyldihydrolipoamide + THF → 5,10-methylene-THF + dihydrolipoamide + H+ + NH3  (mitochondria)
   Genes: DLD and GCSH and AMT and GLDC

26. MAR06409, EC 1.8.1.4, 2.1.2.10
   H+ + lipoamide + NADH ⇌ dihydrolipoamide + NAD+  (mitochondria)
   Genes: DLD and GCSH and AMT and GLDC
   Evidence: PMID 2643922

27. MAR08436, EC 1.8.1.4, 2.1.2.10
   S-aminomethyldihydrolipoylprotein + THF → 5,10-methylene-THF + dihydrolipoylprotein + H+ + NH3  (mitochondria)
   Genes: DLD and GCSH and AMT and GLDC

28. MAR08437, EC 1.8.1.4, 2.1.2.10
   H+ + lipoylprotein + NADH ⇌ dihydrolipoylprotein + NAD+  (mitochondria)
   Genes: DLD and GCSH and AMT and GLDC

29. MAR08433, EC 1.8.1.4, 2.1.2.10
   glycine + H+ + lipoamide → CO2 + S-aminomethyldihydrolipoamide  (mitochondria)
   Genes: DLD and GCSH and AMT and GLDC

30. MAR08435, EC 1.4.4.2
   glycine + H+ + lipoylprotein → CO2 + S-aminomethyldihydrolipoylprotein  (mitochondria)
   Genes: DLD and GCSH and AMT and GLDC

31. Formation of Propionyl-Glycine, EC 2.3.1.13
   glycine + propanoyl-CoA → CoA + H+ + Propionyl-Glycine  (mitochondria)
   Genes: GLYAT Closed in the default model.

32. Formation of Tiglylglycine, EC 2.3.1.13
   glycine + tiglyl-CoA → CoA + H+ + Tiglyl Glycine  (mitochondria)
   Genes: GLYAT Closed in the default model.

33. MAR03770, EC 1.3.8.5
   3-methylcrotonyl-CoA + FADH2 ⇌ FAD + isovaleryl-CoA  (mitochondria)
   Genes: ACADSB

34. MAR03752, EC 1.3.8.5
   FADH2 + methacrylyl-CoA → FAD + isobutyryl-CoA  (mitochondria)
   Genes: ACADSB Closed in the default model.

35. MAR03772, EC 2.3.1.13
   3-methylcrotonoylglycine + CoA + H+ → 3-methylcrotonyl-CoA + glycine  (mitochondria)
   Genes: GLYAT or GLYATL2 or GLYATL1
   Evidence: PMID 657530, 11406611 Closed in the default model.

36. MAR03784, EC 1.3.8.5
   2-methylbutyryl-CoA + FAD → FADH2 + tiglyl-CoA  (mitochondria)
   Genes: ACADSB Closed in the default model.

37. MAR03849, EC 1.5.3.1, 1.5.99.1
   H2O + O2 + sarcosine → formaldehyde + glycine + H2O2  (peroxisome)
   Genes: SARDH or PIPOX Closed in the default model.

38. MAR04789, EC 1.4.3.3
   glycine + H2O + O2 → glyoxalate + H+ + H2O2 + NH3  (peroxisome)
   Genes: DAO Closed in the default model.

39. MAR04791, EC 2.6.1.44
   alanine + glyoxalate → glycine + pyruvate  (peroxisome)
   Genes: AGXT Closed in the default model.

40. MAR04467, EC 2.6.1.51
   pyruvate + serine → alanine + hydroxypyruvate  (peroxisome)
   Genes: AGXT Closed in the default model.

41. MAR03852, EC 1.4.3.21
   aminoacetone + H2O + O2 → H+ + H2O2 + methylglyoxal + NH3  (cytosol)
   Genes: AOC3

42. MAR03856, EC 1.1.1.79, 1.1.1.81
   H+ + methylglyoxal + NADH → D-lactaldehyde + NAD+  (cytosol)
   Genes: GRHPR

43. MAR03860
   H+ + L-2-amino-3-oxobutanoic acid → aminoacetone + CO2  (mitochondria)

44. MAR03939, EC 2.3.1.37
   2-amino-3-oxoadipate + CoA → glycine + succinyl-CoA  (mitochondria)
   Genes: ALAS1 or ALAS2 or CPNE7
   Evidence: PMID 7592562 Closed in the default model.

45. MAR04199, EC 3.5.1.14
   H2O + N-acetyl-L-alanine → acetate + alanine  (cytosol)
   Genes: ABHD14A-ACY1 or ACY1
   Evidence: PMID 9518469 Closed in the default model.

46. MAR04584, EC 2.7.3.2
   ATP + creatine ⇌ ADP + creatine-phosphate + H+  (cytosol)
   Genes: CKM or CKMT2 or CKB or CKMT1A or CKMT1B

47. MAR04696, EC 1.1.99.1
   choline + NAD+ → betaine_aldehyde + H+ + NADH  (cytosol)
   Genes: CHDH

48. MAR04697, EC 1.2.1.8
   betaine_aldehyde + H2O + NAD+ → betaine + 2 H+ + NADH  (cytosol)
   Genes: ALDH7A1
   Evidence: PMID 10505788, 7646513

49. MAR04699, EC 2.1.1.5
   betaine + homocysteine → dimethylglycine + methionine  (cytosol)
   Genes: BHMT2 or BHMT Closed in the default model.

50. MAR04698, EC 1.2.1.8
   betaine_aldehyde + H2O + NADP+ → betaine + 2 H+ + NADPH  (cytosol)
   Genes: ALDH7A1
   Evidence: PMID 10505788, 7646513

51. MAR04788, EC 2.6.1.44
   alanine + glyoxalate → glycine + pyruvate  (mitochondria)
   Genes: AGXT2 or AGXT

52. MAR08439, EC 1.5.8.4
   dimethylglycine + FAD + H2O → FADH2 + formaldehyde + sarcosine  (mitochondria)
   Genes: DMGDH Closed in the default model.

53. MAR08441, EC 1.1.99.1
   choline + FAD → betaine_aldehyde + FADH2  (mitochondria)
   Genes: CHDH

54. MAR08440, EC 1.2.1.8
   betaine_aldehyde + H2O + NAD+ → betaine + 2 H+ + NADH  (mitochondria)
   Genes: ALDH7A1

55. MAR09718, EC 2.7.1.39
   ATP + homoserine → ADP + H+ + O-phospho-L-homoserine  (cytosol)

56. MAR09486, EC 4.2.3.1
   H2O + O-phospho-L-homoserine → Pi + threonine  (cytosol)
   Genes: THNSL1

57. MAR04284
   threonine → acetaldehyde + glycine  (cytosol) Closed in the default model.

58. MAR04348, EC 4.3.1.19
   threonine → 2-oxobutyrate + H+ + NH3  (cytosol)
   Genes: SDS or SDSL Closed in the default model.

59. MAR08442, EC 1.2.7.2
   2-oxobutyrate + CoA + NAD+ → CO2 + NADH + propanoyl-CoA  (cytosol) Closed in the default model.

60. MAR05392, EC 6.3.2.17
   6 ATP + 6 glutamate + THF → 6 ADP + 6 H+ + 6 Pi + THF-hexaglutamate  (cytosol)
   Genes: FPGS
   Evidence: PMID 16859665, 2645826, 2695555, 7027025, 7142207

61. MAR05393, EC 3.4.19.9
   6 H2O + THF-hexaglutamate → 6 glutamate + THF  (cytosol)
   Genes: GGH
   Evidence: PMID 12909365, 16859665

62. MAR07702, EC 1.1.1.79, 1.1.1.81
   glyoxalate + H+ + NADPH ⇌ glycolate + NADP+  (cytosol)
   Genes: GRHPR

63. MAR07703, EC 1.1.3.15
   glycolate + O2 → glyoxalate + H2O2  (cytosol)
   Genes: HAO1 or HAO2 Closed in the default model.

Subsystem: Glycine, serine and threonine metabolism